One subsystem of kegg_model (ArnaudBelcour/kegg2bipartitegraph), a genome-scale metabolic model of an organism or community that the file does not name: 30 reactions and 24 genes.

1. (2S)-2-amino-4-deoxychorismate pyruvate-hydrolase
   2-Amino-2-deoxyisochorismate + H2O -> (5S,6S)-6-Amino-5-hydroxycyclohexa-1,3-diene-1-carboxylate + Pyruvate  (cytosol)
   Genes: K20261

2. (5S,6S)-6-amino-5-hydroxycyclohexa-1,3-diene-1-carboxyate isomerase
   (5S,6S)-6-Amino-5-hydroxycyclohexa-1,3-diene-1-carboxylate -> (1R,6S)-6-Amino-5-oxocyclohex-2-ene-1-carboxylate  (cytosol)
   Genes: K06998

3. R11568
   2 (1R,6S)-6-Amino-5-oxocyclohex-2-ene-1-carboxylate -> (1R,5aS,6R)-4a-Hydroxy-1,4,4a,5,5a,6,9,10a-octahydrophenazine-1,6-dicarboxylate + H2O  (cytosol)
   Genes: K20260

4. R11569
   (1R,5aS,6R)-4a-Hydroxy-1,4,4a,5,5a,6,9,10a-octahydrophenazine-1,6-dicarboxylate -> (1R,6R)-1,4,5,5a,6,9-Hexahydrophenazine-1,6-dicarboxylate + H2O  (cytosol)
   Genes: K20260

5. R11570
   (1R,6R)-1,4,5,5a,6,9-Hexahydrophenazine-1,6-dicarboxylate + Oxygen -> (1R,10aS)-1,4,10,10a-Tetrahydrophenazine-1-carboxylate + Hydrogen peroxide + CO2  (cytosol)

6. R11571
   (1R,10aS)-1,4,10,10a-Tetrahydrophenazine-1-carboxylate -> (1R)-1,4,5,10-Tetrahydrophenazine-1-carboxylate  (cytosol)

7. R11572
   (1R)-1,4,5,10-Tetrahydrophenazine-1-carboxylate + Oxygen -> 5,10-Dihydrophenazine + Hydrogen peroxide + CO2  (cytosol)

8. R11573
   5,10-Dihydrophenazine + Oxygen -> Phenazine + Hydrogen peroxide  (cytosol)

9. (1R)-1,4,5,10-tetrahydrophenazine-1-carboxylate:oxygen oxidoreductase
   (1R)-1,4,5,10-Tetrahydrophenazine-1-carboxylate + Oxygen -> 5,10-Dihydrophenazine-1-carboxylate + Hydrogen peroxide  (cytosol)
   Genes: K20262

10. dimethylallyl-diphosphate:5,10-dihydrophenazine-1-carboxylate 9-dimethylallyltransferase
   Dimethylallyl diphosphate + 5,10-Dihydrophenazine-1-carboxylate -> Diphosphate + 9-(Dimethylallyl)-5,10-dihydrophenazine-1-carboxylate  (cytosol)
   Genes: K21338

11. R11577
   5,10-Dihydrophenazine-1-carboxylate + Oxygen -> Phenazine-1-carboxylate + Hydrogen peroxide  (cytosol)

12. S-adenosyl-L-methionine:phenazine-1-carboxylate 5-methyltransferase
   S-Adenosyl-L-methionine + Phenazine-1-carboxylate + H+ -> S-Adenosyl-L-homocysteine + 5-Methylphenazine-1-carboxylate  (cytosol)
   Genes: K21103

13. 5-methylphenazine-1-carboxylate,NADH:oxygen oxidoreductase (1-hydroxylating, decarboxylating)
   5-Methylphenazine-1-carboxylate + NADH + Oxygen -> Pyocyanine + NAD+ + CO2 + H2O  (cytosol)
   Genes: K20940

14. R11578
   Phenazine-1-carboxylate + NADH + Oxygen + H+ -> 1-Hydroxyphenazine + NAD+ + CO2 + H2O  (cytosol)
   Genes: K20940

15. (1R,10aS)-1,4,10,10a-tetrahydrophenazine-1-carboxylate:oxygen oxidoreductase
   (1R,10aS)-1,4,10,10a-Tetrahydrophenazine-1-carboxylate + Oxygen -> (10aS)-10,10a-Dihydrophenazine-1-carboxylate + Hydrogen peroxide  (cytosol)
   Genes: K20262

16. R11576
   (10aS)-10,10a-Dihydrophenazine-1-carboxylate -> 5,10-Dihydrophenazine-1-carboxylate  (cytosol)

17. (1R,6R)-1,4,5,5a,6,9-hexahydrophenazine-1,6-dicarboxylate:oxygen oxidoreductase
   (1R,6R)-1,4,5,5a,6,9-Hexahydrophenazine-1,6-dicarboxylate + Oxygen -> (1R,10aS)-1,4,10,10a-Tetrahydrophenazine-1,6-dicarboxylate + Hydrogen peroxide  (cytosol)
   Genes: K20262

18. (1R,10aS)-1,4,10,10a-tetrahydrophenazine-1,6-dicarboxylate:oxygen oxidoreductase
   (1R,10aS)-1,4,10,10a-Tetrahydrophenazine-1,6-dicarboxylate + Oxygen -> (5aS)-5,5a-Dihydrophenazine-1,6-dicarboxylate + Hydrogen peroxide  (cytosol)
   Genes: K20262

19. R11574
   (5aS)-5,5a-Dihydrophenazine-1,6-dicarboxylate -> 5,10-Dihydrophenazine-1,6-dicarboxylate  (cytosol)

20. R11575
   5,10-Dihydrophenazine-1,6-dicarboxylate + Oxygen -> Phenazine-1,6-dicarboxylic acid + Hydrogen peroxide  (cytosol)

21. chorismate pyruvate-lyase (amino-accepting)
   Chorismate + L-Glutamine -> Anthranilate + Pyruvate + L-Glutamate  (cytosol)
   Genes: K01656 or K01657 or K01658 or K13497 or K13501 or K13503

22. (2S)-2-amino-4-deoxychorismate:L-glutamate aminotransferase
   2-Amino-2-deoxyisochorismate + L-Glutamate -> Chorismate + L-Glutamine  (cytosol)
   Genes: K13063 or K20159 or K21175

23. anthranilate:CoA ligase (AMP-forming)
   ATP + Anthranilate + CoA -> AMP + Diphosphate + Anthraniloyl-CoA  (cytosol)
   Genes: K08295 or K09460 or K18000

24. anthraniloyl-CoA:malonyl-CoA anthraniloyltransferase
   Anthraniloyl-CoA + L-Cysteinyl-protein -> S-Anthraniloyl-L-cysteinyl-protein + CoA  (cytosol)
   Genes: K18003

25. anthraniloyl-CoA:malonyl-CoA anthraniloyltransferase
   S-Anthraniloyl-L-cysteinyl-protein + Malonyl-CoA -> (2-Aminobenzoyl)acetyl-CoA + CO2 + S-Anthraniloyl-L-cysteinyl-protein  (cytosol)
   Genes: K18003

26. 2-aminobenzoylacetyl-CoA hydrolase
   (2-Aminobenzoyl)acetyl-CoA + H2O -> (2-Aminobenzoyl)acetate + CoA  (cytosol)
   Genes: K20257

27. octanoyl-CoA:2-aminobenzoylacetate octanoyltransferase
   S-Octanoyl-L-cysteinyl-protein + (2-Aminobenzoyl)acetate -> 1-(2-Aminophenyl)decane-1,3-dione + CO2 + L-Cysteinyl-protein  (cytosol)
   Genes: K18001 or K18002

28. octanoyl-CoA:2-aminobenzoylacetate octanoyltransferase
   Octanoyl-CoA + L-Cysteinyl-protein -> S-Octanoyl-L-cysteinyl-protein + CoA  (cytosol)
   Genes: K18001 or K18002

29. octanoyl-CoA:2-aminobenzoylacetate octanoyltransferase
   1-(2-Aminophenyl)decane-1,3-dione -> 2-Heptyl-4(1H)-quinolone + H2O  (cytosol)
   Genes: K18001 or K18002

30. 2-heptyl-4(1H)-quinolone,NADH:oxygen oxidoreductase (3-hydroxylating)
   2-Heptyl-4(1H)-quinolone + NADH + H+ + Oxygen -> 2-Heptyl-3-hydroxy-quinolone + NAD+ + H2O  (cytosol)
   Genes: K17940

Genes: K20260, K01656, K01657, K01658, K13497, K13501, K13503, K20940, K21338, K18001, K18002, K21103, K13063, K20159, K21175, K08295, K09460, K18000, K20262, K20257, K06998, K17940, K18003, K20261

Subsystem: Phenazine biosynthesis